Starch and sucrose metabolism - Chlamydia trachomatis RC-F(s)/342
KEGG pathway ctfs00500
Organism: Chlamydia trachomatis RC-F(s)/342 (Prokaryotes > Bacteria > Chlamydiota > Chlamydia)
Derived from the reference map by orthology, which does not show that the pathway is active here.
Class: Metabolism > Carbohydrate metabolism

## Glycogen biosynthesis, glucose-1P => glycogen/starch (module M00854, complete in this genome)
Step 1: D-Glucose 1-phosphate => UDP-glucose. Reaction R00289. No gene is listed for this step.
Step 2: UDP-glucose => Amylose. Reaction R00292. No gene is listed for this step.
Step 3: From the substrate of step 1: D-Glucose 1-phosphate => ADP-glucose. ATP + D-Glucose 1-phosphate <=> Diphosphate + ADP-glucose (R00948, EC 2.7.7.27). Catalysed by glucose-1-phosphate adenylyltransferase: CTRC342_02620.
Step 4: ADP-glucose => Amylose. ADP-glucose + Amylose <=> ADP + Amylose (R02421, EC 2.4.1.21). Catalysed by starch synthase: glgA (CTRC342_04455).
Step 5: Amylose <=> Starch (R02110, EC 2.4.1.18). Catalysed by 1,4-alpha-glucan branching enzyme: CTRC342_04835.

## Further reactions
- Starch => Maltodextrin. Starch + n H2O <=> (n+1) Maltodextrin (R11261, EC 3.2.1.68). Catalysed by isoamylase: CTRC342_00225.
- Starch => D-Glucose 1-phosphate. Starch + Orthophosphate <=> Amylose + D-Glucose 1-phosphate (R02111, EC 2.4.1.1). Catalysed by glycogen phosphorylase: CTRC342_01315.
- D-Glucose 6-phosphate <=> D-Fructose 6-phosphate (R00771, EC 5.3.1.9). Catalysed by glucose-6-phosphate isomerase: pgi (CTRC342_02005).

## Modules complete in this genome
- Glycogen biosynthesis, glucose-1P => glycogen/starch (M00854)
